A KEGG organism pathway
Organism: Flavonifractor plautii (Prokaryotes > Bacteria > Clostridia > Flavonifractor)
Projected from a reference pathway through KEGG orthologs, so not all of it need apply to this organism.

## Reaction sequence 1
1. Acetyl-[acyl-carrier protein] + Malonyl-[acyl-carrier protein] => Acetoacetyl-[acp]. Acetyl-[acyl-carrier protein] + Malonyl-[acyl-carrier protein] <=> Acetoacetyl-[acp] + CO2 + Acyl-carrier protein (R04355, EC 2.3.1.179). Catalysed by 3-oxoacyl-[acyl-carrier-protein] synthase II: A4U99_11880.
2. Acetoacetyl-[acp] => (3R)-3-Hydroxybutanoyl-[acyl-carrier protein]. (3R)-3-Hydroxybutanoyl-[acyl-carrier protein] + NADP+ <=> Acetoacetyl-[acp] + NADPH + H+ (R04533, EC 1.1.1.100). Catalysed by 3-oxoacyl-[acyl-carrier protein] reductase: A4U99_06830, A4U99_11875, A4U99_17540.
3. (3R)-3-Hydroxybutanoyl-[acyl-carrier protein] => But-2-enoyl-[acyl-carrier protein]. (3R)-3-Hydroxybutanoyl-[acyl-carrier protein] <=> But-2-enoyl-[acyl-carrier protein] + H2O (R04428, EC 4.2.1.59). Catalysed by 3-hydroxyacyl-[acyl-carrier-protein] dehydratase: A4U99_00490, A4U99_11885.
4. But-2-enoyl-[acyl-carrier protein] => Butyryl-[acp]. Butyryl-[acp] + NAD+ <=> But-2-enoyl-[acyl-carrier protein] + NADH + H+ (R04429, EC 1.3.1.9). Catalysed by enoyl-[acyl-carrier protein] reductase II: A4U99_11865.
5. Butyryl-[acp] + Malonyl-[acyl-carrier protein] => 3-Oxohexanoyl-[acp]. Butyryl-[acp] + Malonyl-[acyl-carrier protein] <=> 3-Oxohexanoyl-[acp] + CO2 + Acyl-carrier protein (R04952, EC 2.3.1.179). Catalysed by 3-oxoacyl-[acyl-carrier-protein] synthase II: A4U99_11880.
6. 3-Oxohexanoyl-[acp] => (3R)-3-Hydroxyhexanoyl-[acyl-carrier protein]. (3R)-3-Hydroxyhexanoyl-[acyl-carrier protein] + NADP+ <=> 3-Oxohexanoyl-[acp] + NADPH + H+ (R04953, EC 1.1.1.100). Catalysed by 3-oxoacyl-[acyl-carrier protein] reductase: A4U99_06830, A4U99_11875, A4U99_17540.
7. (3R)-3-Hydroxyhexanoyl-[acyl-carrier protein] => trans-Hex-2-enoyl-[acp]. (3R)-3-Hydroxyhexanoyl-[acyl-carrier protein] <=> trans-Hex-2-enoyl-[acp] + H2O (R04954, EC 4.2.1.59). Catalysed by 3-hydroxyacyl-[acyl-carrier-protein] dehydratase: A4U99_00490, A4U99_11885.
8. trans-Hex-2-enoyl-[acp] => Hexanoyl-[acp]. Hexanoyl-[acp] + NAD+ <=> trans-Hex-2-enoyl-[acp] + NADH + H+ (R04955, EC 1.3.1.9). Catalysed by enoyl-[acyl-carrier protein] reductase II: A4U99_11865.
9. Hexanoyl-[acp] + Malonyl-[acyl-carrier protein] => 3-Oxooctanoyl-[acp]. Hexanoyl-[acp] + Malonyl-[acyl-carrier protein] <=> 3-Oxooctanoyl-[acp] + CO2 + Acyl-carrier protein (R04957, EC 2.3.1.179). Catalysed by 3-oxoacyl-[acyl-carrier-protein] synthase II: A4U99_11880.
10. 3-Oxooctanoyl-[acp] => (3R)-3-Hydroxyoctanoyl-[acyl-carrier protein]. (3R)-3-Hydroxyoctanoyl-[acyl-carrier protein] + NADP+ <=> 3-Oxooctanoyl-[acp] + NADPH + H+ (R04536, EC 1.1.1.100). Catalysed by 3-oxoacyl-[acyl-carrier protein] reductase: A4U99_06830, A4U99_11875, A4U99_17540.
11. (3R)-3-Hydroxyoctanoyl-[acyl-carrier protein] => trans-Oct-2-enoyl-[acp]. (3R)-3-Hydroxyoctanoyl-[acyl-carrier protein] <=> trans-Oct-2-enoyl-[acp] + H2O (R04537, EC 4.2.1.59). Catalysed by 3-hydroxyacyl-[acyl-carrier-protein] dehydratase: A4U99_00490, A4U99_11885.
12. trans-Oct-2-enoyl-[acp] => Octanoyl-[acp]. Octanoyl-[acp] + NAD+ <=> trans-Oct-2-enoyl-[acp] + NADH + H+ (R04958, EC 1.3.1.9). Catalysed by enoyl-[acyl-carrier protein] reductase II: A4U99_11865.
13. Octanoyl-[acp] + Malonyl-[acyl-carrier protein] => 3-Oxodecanoyl-[acp]. Octanoyl-[acp] + Malonyl-[acyl-carrier protein] <=> 3-Oxodecanoyl-[acp] + CO2 + Acyl-carrier protein (R04960, EC 2.3.1.179). Catalysed by 3-oxoacyl-[acyl-carrier-protein] synthase II: A4U99_11880.
14. 3-Oxodecanoyl-[acp] => (3R)-3-Hydroxydecanoyl-[acyl-carrier protein]. (3R)-3-Hydroxydecanoyl-[acyl-carrier protein] + NADP+ <=> 3-Oxodecanoyl-[acp] + NADPH (R04534, EC 1.1.1.100). Catalysed by 3-oxoacyl-[acyl-carrier protein] reductase: A4U99_06830, A4U99_11875, A4U99_17540.
15. (3R)-3-Hydroxydecanoyl-[acyl-carrier protein] => trans-Dec-2-enoyl-[acp]. (3R)-3-Hydroxydecanoyl-[acyl-carrier protein] <=> trans-Dec-2-enoyl-[acp] + H2O (R04535, EC 4.2.1.59). Catalysed by 3-hydroxyacyl-[acyl-carrier-protein] dehydratase: A4U99_00490, A4U99_11885.
16. trans-Dec-2-enoyl-[acp] => Decanoyl-[acp]. Decanoyl-[acp] + NAD+ <=> trans-Dec-2-enoyl-[acp] + NADH + H+ (R04961, EC 1.3.1.9). Catalysed by enoyl-[acyl-carrier protein] reductase II: A4U99_11865.
17. Decanoyl-[acp] + Malonyl-[acyl-carrier protein] => 3-Oxododecanoyl-[acp]. Decanoyl-[acp] + Malonyl-[acyl-carrier protein] <=> 3-Oxododecanoyl-[acp] + CO2 + Acyl-carrier protein (R04963, EC 2.3.1.179). Catalysed by 3-oxoacyl-[acyl-carrier-protein] synthase II: A4U99_11880.
18. 3-Oxododecanoyl-[acp] => (3R)-3-Hydroxydodecanoyl-[acyl-carrier protein]. (3R)-3-Hydroxydodecanoyl-[acyl-carrier protein] + NADP+ <=> 3-Oxododecanoyl-[acp] + NADPH + H+ (R04964, EC 1.1.1.100). Catalysed by 3-oxoacyl-[acyl-carrier protein] reductase: A4U99_06830, A4U99_11875, A4U99_17540.
19. (3R)-3-Hydroxydodecanoyl-[acyl-carrier protein] => trans-Dodec-2-enoyl-[acp]. (3R)-3-Hydroxydodecanoyl-[acyl-carrier protein] <=> trans-Dodec-2-enoyl-[acp] + H2O (R04965, EC 4.2.1.59). Catalysed by 3-hydroxyacyl-[acyl-carrier-protein] dehydratase: A4U99_00490, A4U99_11885.
20. trans-Dodec-2-enoyl-[acp] => Dodecanoyl-[acyl-carrier protein]. Dodecanoyl-[acyl-carrier protein] + NAD+ <=> trans-Dodec-2-enoyl-[acp] + NADH + H+ (R04724, EC 1.3.1.9). Catalysed by enoyl-[acyl-carrier protein] reductase II: A4U99_11865.
21. Dodecanoyl-[acyl-carrier protein] + Malonyl-[acyl-carrier protein] => 3-Oxotetradecanoyl-[acp]. Dodecanoyl-[acyl-carrier protein] + Malonyl-[acyl-carrier protein] <=> 3-Oxotetradecanoyl-[acp] + CO2 + Acyl-carrier protein (R04726, EC 2.3.1.179). Catalysed by 3-oxoacyl-[acyl-carrier-protein] synthase II: A4U99_11880.
22. 3-Oxotetradecanoyl-[acp] => (3R)-3-Hydroxytetradecanoyl-[acyl-carrier protein]. (3R)-3-Hydroxytetradecanoyl-[acyl-carrier protein] + NADP+ <=> 3-Oxotetradecanoyl-[acp] + NADPH + H+ (R04566, EC 1.1.1.100). Catalysed by 3-oxoacyl-[acyl-carrier protein] reductase: A4U99_06830, A4U99_11875, A4U99_17540.
23. (3R)-3-Hydroxytetradecanoyl-[acyl-carrier protein] => trans-Tetradec-2-enoyl-[acp]. (3R)-3-Hydroxytetradecanoyl-[acyl-carrier protein] <=> trans-Tetradec-2-enoyl-[acp] + H2O (R04568, EC 4.2.1.59). Catalysed by 3-hydroxyacyl-[acyl-carrier-protein] dehydratase: A4U99_00490, A4U99_11885.
24. trans-Tetradec-2-enoyl-[acp] => Tetradecanoyl-[acp]. Tetradecanoyl-[acp] + NAD+ <=> trans-Tetradec-2-enoyl-[acp] + NADH + H+ (R04966, EC 1.3.1.9). Catalysed by enoyl-[acyl-carrier protein] reductase II: A4U99_11865.
25. Tetradecanoyl-[acp] + Malonyl-[acyl-carrier protein] => 3-Oxohexadecanoyl-[acp]. Tetradecanoyl-[acp] + Malonyl-[acyl-carrier protein] <=> 3-Oxohexadecanoyl-[acp] + CO2 + Acyl-carrier protein (R04968, EC 2.3.1.179). Catalysed by 3-oxoacyl-[acyl-carrier-protein] synthase II: A4U99_11880.
26. 3-Oxohexadecanoyl-[acp] => (3R)-3-Hydroxypalmitoyl-[acyl-carrier protein]. (3R)-3-Hydroxypalmitoyl-[acyl-carrier protein] + NADP+ <=> 3-Oxohexadecanoyl-[acp] + NADPH + H+ (R04543, EC 1.1.1.100). Catalysed by 3-oxoacyl-[acyl-carrier protein] reductase: A4U99_06830, A4U99_11875, A4U99_17540.
27. (3R)-3-Hydroxypalmitoyl-[acyl-carrier protein] => trans-Hexadec-2-enoyl-[acp]. (3R)-3-Hydroxypalmitoyl-[acyl-carrier protein] <=> trans-Hexadec-2-enoyl-[acp] + H2O (R04544, EC 4.2.1.59). Catalysed by 3-hydroxyacyl-[acyl-carrier-protein] dehydratase: A4U99_00490, A4U99_11885.
28. trans-Hexadec-2-enoyl-[acp] => Hexadecanoyl-[acp]. Hexadecanoyl-[acp] + NAD+ <=> trans-Hexadec-2-enoyl-[acp] + NADH + H+ (R04969, EC 1.3.1.9). Catalysed by enoyl-[acyl-carrier protein] reductase II: A4U99_11865.

## Reaction sequence 2 (genes listed for only part of it)
1. Acetyl-CoA => Malonyl-CoA. ATP + Acetyl-CoA + HCO3- <=> ADP + Orthophosphate + Malonyl-CoA (R00742, EC 6.4.1.2). Catalysed by acetyl-CoA carboxylase, biotin carboxylase subunit: A4U99_11845; acetyl-CoA carboxylase carboxyl transferase subunit alpha: A4U99_11855; acetyl-CoA carboxylase carboxyl transferase subunit beta: A4U99_11850; acetyl-CoA carboxylase biotin carboxyl carrier protein: A4U99_11840.
2. Malonyl-CoA => Malonyl-[acyl-carrier protein]. Malonyl-CoA + Acyl-carrier protein <=> CoA + Malonyl-[acyl-carrier protein] (R01626, EC 2.3.1.39). Catalysed by [acyl-carrier-protein] S-malonyltransferase: A4U99_11870.
3. From the substrate of step 1: Acetyl-CoA => Acetyl-[acyl-carrier protein]. Reaction R01624. No gene is listed for this step.
4. Acetyl-[acyl-carrier protein] + Malonyl-[acyl-carrier protein] => Acetoacetyl-[acp]. Reaction R04355 (A4U99_11880), as in step 1 of reaction sequence 1.
* Alternative to steps 3-4: Acetyl-CoA + Malonyl-[acyl-carrier protein] => Acetoacetyl-[acp]. Acetyl-CoA + Malonyl-[acyl-carrier protein] <=> Acetoacetyl-[acp] + CoA + CO2 (R10707, EC 2.3.1.180). Catalysed by 3-oxoacyl-[acyl-carrier-protein] synthase III: A4U99_11860.

## Further reactions
* 3-Oxopalmitoyl-CoA <=> Tetradecanoyl-CoA + Acetyl-CoA. Tetradecanoyl-CoA + Acetyl-CoA <=> CoA + 3-Oxopalmitoyl-CoA (R03991, EC 2.3.1.16). Catalysed by acetyl-CoA acyltransferase: A4U99_13610, A4U99_00555, A4U99_02435.
* 3-Oxotetradecanoyl-CoA <=> Lauroyl-CoA + Acetyl-CoA. Lauroyl-CoA + Acetyl-CoA <=> CoA + 3-Oxotetradecanoyl-CoA (R03858, EC 2.3.1.16). Catalysed by acetyl-CoA acyltransferase: A4U99_13610, A4U99_00555, A4U99_02435.
* 3-Oxododecanoyl-CoA <=> Decanoyl-CoA + Acetyl-CoA. Decanoyl-CoA + Acetyl-CoA <=> CoA + 3-Oxododecanoyl-CoA (R04742, EC 2.3.1.16). Catalysed by acetyl-CoA acyltransferase: A4U99_13610, A4U99_00555, A4U99_02435.
* 3-Oxodecanoyl-CoA <=> Octanoyl-CoA + Acetyl-CoA. Octanoyl-CoA + Acetyl-CoA <=> CoA + 3-Oxodecanoyl-CoA (R03778, EC 2.3.1.16). Catalysed by acetyl-CoA acyltransferase: A4U99_13610, A4U99_00555, A4U99_02435.
* 3-Oxooctanoyl-CoA <=> Hexanoyl-CoA + Acetyl-CoA. Hexanoyl-CoA + Acetyl-CoA <=> CoA + 3-Oxooctanoyl-CoA (R04747, EC 2.3.1.16). Catalysed by acetyl-CoA acyltransferase: A4U99_13610, A4U99_00555, A4U99_02435.
* Hexanoyl-CoA => trans-Hex-2-enoyl-CoA. Hexanoyl-CoA + FAD <=> trans-Hex-2-enoyl-CoA + FADH2 (R04751, EC 1.3.8.1). Catalysed by butyryl-CoA dehydrogenase: A4U99_15045.
* 3-Oxohexanoyl-CoA <=> Butanoyl-CoA + Acetyl-CoA. Acetyl-CoA + Butanoyl-CoA <=> CoA + 3-Oxohexanoyl-CoA (R01177, EC 2.3.1.16, 2.3.1.9). Catalysed by acetyl-CoA C-acetyltransferase: A4U99_00290, A4U99_00665, A4U99_13610, A4U99_15895; acetyl-CoA acyltransferase: A4U99_13610, A4U99_00555, A4U99_02435.
* Butanoyl-CoA <=> Crotonoyl-CoA. Butanoyl-CoA + FAD <=> FADH2 + Crotonoyl-CoA (R01175, EC 1.3.8.1). Catalysed by butyryl-CoA dehydrogenase: A4U99_15045.
* Acetoacetyl-CoA <=> Acetyl-CoA. 2 Acetyl-CoA <=> CoA + Acetoacetyl-CoA (R00238, EC 2.3.1.16, 2.3.1.9). Catalysed by acetyl-CoA C-acetyltransferase: A4U99_00290, A4U99_00665, A4U99_13610, A4U99_15895; acetyl-CoA acyltransferase: A4U99_13610, A4U99_00555, A4U99_02435.
* Hexadecanoic acid => Palmitoyl-CoA. ATP + Hexadecanoic acid + CoA <=> AMP + Palmitoyl-CoA + Diphosphate (R01280, EC 6.2.1.3). Catalysed by long-chain-fatty-acid---CoA ligase: A4U99_00525.
* Hexadecanoyl-[acp] => 3-Oxostearoyl-[acp]. Hexadecanoyl-[acp] + Malonyl-[acyl-carrier protein] <=> 3-Oxostearoyl-[acp] + Acyl-carrier protein + CO2 (R07762, EC 2.3.1.179). Catalysed by 3-oxoacyl-[acyl-carrier-protein] synthase II: A4U99_11880.
* 3-Oxostearoyl-[acp] => (3R)-3-Hydroxyoctadecanoyl-[acyl-carrier protein]. 3-Oxostearoyl-[acp] + NADPH + H+ <=> (3R)-3-Hydroxyoctadecanoyl-[acyl-carrier protein] + NADP+ (R07763, EC 1.1.1.100). Catalysed by 3-oxoacyl-[acyl-carrier protein] reductase: A4U99_06830, A4U99_11875, A4U99_17540.
* (3R)-3-Hydroxyoctadecanoyl-[acyl-carrier protein] => (2E)-Octadecenoyl-[acp]. (3R)-3-Hydroxyoctadecanoyl-[acyl-carrier protein] <=> (2E)-Octadecenoyl-[acp] + H2O (R07764, EC 2.3.1.-, 4.2.1.-). Catalysed by 3-hydroxyacyl-[acyl-carrier-protein] dehydratase: A4U99_00490, A4U99_11885.
* (2E)-Octadecenoyl-[acp] => Octadecanoyl-[acyl-carrier protein]. (2E)-Octadecenoyl-[acp] + NADH + H+ <=> Octadecanoyl-[acyl-carrier protein] + NAD+ (R07765, EC 1.3.1.9). Catalysed by enoyl-[acyl-carrier protein] reductase II: A4U99_11865.

This pathway is Fatty acid metabolism - Flavonifractor plautii.
KEGG pathway fpla01212
Class: Pathway map

## Modules complete in this genome
* beta-Oxidation, acyl-CoA synthesis (M00086)
* Fatty acid biosynthesis, initiation (M00082)
* Fatty acid biosynthesis, elongation (M00083)
